PWY-8017-2 in Roseicyclus elongatus
Subsystem of Roseibacterium-elongatum (paromita98/RECONSTRUCTION-OF-GENOME-SCALE-METABOLIC-MODEL), a genome-scale metabolic model of Roseicyclus elongatus. It holds 18 reactions and 3 genes.

- 2-Oxoglutarate + L-Tryptophan <-> L-Glutamate + Indolepyruvate in the cytosol. L-Tryptophan:2-oxoglutarate aminotransferase (EC 2.6.1.1, 2.6.1.57, 2.6.1.27), encoded by NZ_CP004372_1_1245888_1247066.
- 2-Oxoglutarate + 5-Hydroxy-L-tryptophan <-> L-Glutamate + 5-Hydroxyindolepyruvate in the cytosol. 5-Hydroxy-L-tryptophan:2-oxoglutarate aminotransferase (EC 2.6.1.1, 2.6.1.57, 2.6.1.27), encoded by NZ_CP004372_1_1245888_1247066.
- NAD + Indolelactate <-> H+ + NADH + Indolepyruvate in the cytosol. Indolelactate:NAD+ oxidoreductase (EC 1.1.1.110, 1.1.1.222), no gene assigned.
- NAD + PLCT <-> H+ + NADH + Phenylpyruvate in the cytosol. Phenyllactate:NAD+ oxidoreductase (EC 1.1.1.110, 1.1.1.222), no gene assigned.
- NADP + PLCT <-> H+ + NADPH + Phenylpyruvate in the cytosol. Phenyllactate:NADP+ oxidoreductase (EC 1.1.1.110, 1.1.1.222), no gene assigned.
- NAD + HPL <-> H+ + NADH + p-hydroxyphenylpyruvate in the cytosol. 4-hydroxyphenyllactate:NAD+ oxidoreductase (EC 1.1.1.110, 1.1.1.222), no gene assigned.
- NAD + (R)-3-(4-Hydroxyphenyl)lactate <-> H+ + NADH + p-hydroxyphenylpyruvate in the cytosol. (R)-3-(4-hydroxyphenyl)lactate:NAD+ 2-oxidoreductase (EC 1.1.1.110, 1.1.1.222), no gene assigned.
- NADP + HPL <-> H+ + NADPH + p-hydroxyphenylpyruvate in the cytosol. 4-Hydroxyphenyllactate:NADP+ oxidoreductase (EC 1.1.1.110, 1.1.1.222), no gene assigned.
- NADP + (R)-3-(4-Hydroxyphenyl)lactate <-> H+ + NADPH + p-hydroxyphenylpyruvate in the cytosol. (R)-3-(4-hydroxyphenyl)lactate:NADP+ 2-oxidoreductase (EC 1.1.1.110, 1.1.1.222), no gene assigned.
- H+ + PLCT + Cinnamoyl-CoA -> (E)-Cinnamate + (R)-Phenyllactyl-CoA in the cytosol. (E)-cinnamoyl-CoA:(R)-phenyllactate CoA-transferase (EC 2.8.3.17), no gene assigned.
- (E)-Cinnamate + ETF-Reduced -> H+ + ETF-Oxidized + Phenylpropanoate in the cytosol. 3-(aryl)acrylate reductase (EC 1.3.8.15), encoded by NZ_CP004372_1_185661_184528 or NZ_CP004372_1_2983959_2985089.
- (R)-Phenyllactyl-CoA -> H2O + H+ + Cinnamoyl-CoA in the cytosol. (R)-3-(aryl)lactoyl-CoA dehydratase (EC 4.2.1.175), no gene assigned.
- (R)-3-(indol-3-yl)lactoyl-CoA -> H2O + (E)-3-(indol-3-yl)acryloyl-CoA in the cytosol. (R)-3-(aryl)lactoyl-CoA dehydratase (EC 4.2.1.175), no gene assigned.
- Indolelactate + (E)-3-(indol-3-yl)acryloyl-CoA <-> (R)-3-(indol-3-yl)lactoyl-CoA + (2E)-3-(1H-indol-3-yl)prop-2-enoate in the cytosol. 3-(aryl)acryloyl-CoA:(R)-3-(aryl)lactate CoA-transferase (EC 2.8.3.17), no gene assigned.
- ETF-Reduced + (2E)-3-(1H-indol-3-yl)prop-2-enoate -> H+ + ETF-Oxidized + 3-(1H-indol-3-yl)propanoate in the cytosol. 3-(aryl)acrylate reductase (EC 1.3.8.15), encoded by NZ_CP004372_1_185661_184528 or NZ_CP004372_1_2983959_2985089.
- (2R)-2-hydroxy-3-(4-hydroxyphenyl)propanoyl-CoA -> H2O + 4-Coumaroyl-CoA in the cytosol. (R)-3-(aryl)lactoyl-CoA dehydratase (EC 4.2.1.175), no gene assigned.
- 4-Coumaroyl-CoA + (R)-3-(4-Hydroxyphenyl)lactate <-> 4-Coumarate + (2R)-2-hydroxy-3-(4-hydroxyphenyl)propanoyl-CoA in the cytosol. 3-(aryl)acryloyl-CoA:(R)-3-(aryl)lactate CoA-transferase (EC 2.8.3.17), no gene assigned.
- 4-Coumarate + ETF-Reduced -> H+ + ETF-Oxidized + Phloretate in the cytosol. 3-(aryl)acrylate reductase (EC 1.3.8.15), encoded by NZ_CP004372_1_185661_184528 or NZ_CP004372_1_2983959_2985089.